# Atrazine degradation - Achromobacter xylosoxidans NCTC10807
KEGG pathway axx00791
Organism: Achromobacter xylosoxidans NCTC10807 (Prokaryotes > Bacteria > Betaproteobacteria > Achromobacter)
Genes are placed on KEGG's reference pathway by orthology. The organism may not use every step.
Class: Metabolism > Xenobiotics biodegradation and metabolism

[Reactions]
- Urea => Urea-1-carboxylate. ATP + Urea + HCO3- <=> ADP + Orthophosphate + Urea-1-carboxylate (R00774, EC 6.3.4.6). Catalysed by urea/guanidine carboxylase: accA1_3 (ERS451415_05058), kipI_1 (ERS451415_00215).
- Urea-1-carboxylate => CO2. Urea-1-carboxylate + H2O <=> 2 CO2 + 2 Ammonia (R00005, EC 3.5.1.54). Catalysed by allophanate hydrolase: gatA_8 (ERS451415_05059).
- 1-Carboxybiuret => Urea-1,3-dicarboxylate. 1-Carboxybiuret + H2O <=> Urea-1,3-dicarboxylate + Ammonia (R12333, EC 3.5.1.131). Catalysed by 1-carboxybiuret hydrolase: gatA_6 (ERS451415_04465).
- ATP + Guanidine + HCO3- <=> ADP + Orthophosphate + Carboxyguanidine (R13626, EC 6.3.4.26). Catalysed by urea/guanidine carboxylase: accA1_3, kipI_1.
